The Consensus Genome-Scale Metabolic Model of Yeast (hongzhonglu/digital_cell_course): Oxidative phosphorylation
Organism: Saccharomyces cerevisiae S288C
11 reactions and 54 genes.

- ADP [mitochondrion] + 3 H+ [cytoplasm] + phosphate [mitochondrion] => ATP [mitochondrion] + 2 H+ [mitochondrion] + H2O [mitochondrion]. ATP synthase (EC 3.6.3.14), encoded by ATP8 and ATP6 and OLI1 and ATP1 and ATP3 and ATP16 and ATP5 and ATP17 and ATP2 and ATP7 and ATP14 and ATP18 and ATP4 and ATP15 and TIM11 and ATP20 and ATP19. PMID 6223276, 10576729.
- diphosphate + H2O => H+ + 2 phosphate in the cytoplasm. inorganic diphosphatase (EC 3.6.1.1), encoded by IPP1. PMID 8224193.
- diphosphate + H2O => H+ + 2 phosphate in the mitochondrion. inorganic diphosphatase (EC 3.6.1.1), encoded by PPA2. PMID 1648084.
- H+ [cytoplasm] + NADH [cytoplasm] + ubiquinone-6 [mitochondrion] => NAD [cytoplasm] + ubiquinol-6 [mitochondrion]. NADH dehydrogenase, cytosolic/mitochondrial (EC 1.6.5.9), encoded by NDE2 or NDE1. PMID 9733747.
- H+ + NADH + ubiquinone-6 => NAD + ubiquinol-6 in the mitochondrion. NADH:ubiquinone oxidoreductase (EC 1.6.5.9), encoded by NDI1.
- H2O + polyphosphate <=> H+ + 2 phosphate in the vacuole. polyphosphate phosphohydrolase, v (EC 3.6.1.10, 3.6.1.11), encoded by PPX1 or PPN1. Volatile esters and polyphosphate curation (PR #337)
- H2O + polyphosphate <=> H+ + 2 phosphate in the mitochondrion. polyphosphate phosphohydrolase, m (EC 3.6.1.10, 3.6.1.11), encoded by PPX1 or PPN1. Volatile esters and polyphosphate curation (PR #337)
- H2O + polyphosphate <=> H+ + 2 phosphate in the nucleus. polyphosphate phosphohydrolase, n (EC 3.6.1.10, 3.6.1.11), encoded by PPX1 or PPN1. Volatile esters and polyphosphate curation (PR #337)
- ferrocytochrome c [mitochondrion] + 1.266 H+ [mitochondrion] + 0.25 oxygen [mitochondrion] => ferricytochrome c [mitochondrion] + 0.633 H+ [cytoplasm] + 0.5 H2O [mitochondrion]. ferrocytochrome-c:oxygen oxidoreductase (EC 1.9.3.1), encoded by (COX1 and COX2 and COX3 and COX9 and CYC7 and COX4 and COX13 and COX6 and COX5B and COX12 and COX8 and COX7) or (COX1 and COX2 and COX3 and COX9 and CYC7 and COX4 and COX13 and COX6 and COX12 and COX8 and COX7 and COX5A) or (COX1 and COX2 and COX3 and COX9 and COX4 and COX13 and COX6 and COX5B and CYC1 and COX12 and COX8 and COX7) or (COX1 and COX2 and COX3 and COX9 and COX4 and COX13 and COX6 and CYC1 and COX12 and COX8 and COX7 and COX5A) or (COX1 and COX2 and COX3 and COX9 and COX23 and COX20 and COX18 and COX16 and COX11 and COX19). PMID 21964735. MetaNetX ID curated (PR #220)
- 2 ferricytochrome c [mitochondrion] + 1.266 H+ [mitochondrion] + ubiquinol-6 [mitochondrion] => 2 ferrocytochrome c [mitochondrion] + 2.532 H+ [cytoplasm] + ubiquinone-6 [mitochondrion]. ubiquinol:ferricytochrome c reductase (EC 1.10.2.2), encoded by (COB and COR1 and QCR7 and RIP1 and CYC7 and QCR6 and QCR9 and QCR10 and QCR8 and CYT1 and QCR2) or (COB and COR1 and QCR7 and RIP1 and QCR6 and QCR9 and QCR10 and QCR8 and CYC1 and CYT1 and QCR2).
- 2 ferricytochrome c [mitochondrion] + 2 thiosulfate [cytoplasm] <=> 2 ferrocytochrome c [mitochondrion] + tetrathionate [cytoplasm]. thiosulfate:ferricytochrome-c oxidoreductase (EC 1.8.2.2), no gene assigned. added after the Biolog update (PR #149); R00029;tetrathionate_S Source | MetaNetX ID curated (PR #220) | KEGG ID curated (PR #220) | model.S(2597,3743) curated (PR #222) | model.S(2598,3743) curated (PR #222)

Genes: ATP8, ATP6, OLI1, ATP1, ATP3, ATP16, ATP5, ATP17, ATP2, ATP7, ATP14, ATP18, ATP4, ATP15, TIM11, ATP20, ATP19, COX1, COX2, COX3, COX9, CYC7, COX4, COX13, COX6, COX5B, COX12, COX8, COX7, COX5A, CYC1, COX23, COX20, COX18, COX16, COX11, COX19, COB, COR1, QCR7, RIP1, QCR6, QCR9, QCR10, QCR8, CYT1, QCR2, IPP1, PPA2, NDE2, NDE1, NDI1, PPX1, PPN1